AGORA2 Escherichia coli DEC4F: Squalene and cholesterol synthesis
Organism: Escherichia coli DEC4F
4 reactions and 7 genes.

reaction | equation | compartment | EC | gene rule | PMID
DPMVDc: Diphosphomevalonate Decarboxylase, Cytosol | (R)-5-Diphosphomevalonate + ATP => ADP + Carbon dioxide + Isopentenyl diphosphate + hydrogenphosphate | cytosol | - | WP_000137640.1 | -
IPDDI: Isopentenyl-Diphosphate D-Isomerase | Isopentenyl diphosphate <=> Dimethylallyl diphosphate | cytosol | 5.3.3.2 | BC56_RS08775 or WP_001192814.1 | -
FDPDPL: (2E,6E)-farnesyl-diphosphate diphosphate-lyase(alpha-farnesene-forming) | Farnesyl diphosphate <=> alpha-Farnesene + Diphosphate | cytosol | - | WP_001297933.1 or BC56_RS11260 | -
MEVK1c: Mevalonate Kinase (ATP) Cytosol | ATP + (R)-mevalonate => (R)-5-phosphonatomevalonate(3-) + ADP + proton | cytosol | - | WP_001219315.1 or BC56_RS11120 | -